Drug metabolism in Homo sapiens (part 3 of 4)
Subsystem of blankName (saracardoso/Metabolic_Models), a genome-scale metabolic model of Homo sapiens. It holds 572 reactions and 55 genes.

287. efflux of 4-hydroxy-atorvastatin-lactone into bile
   ATP [cytosol] + H2O [cytosol] + 4-hydroxy-atorvastatin-lactone / para-hydroxy-atorvastatin lactone [cytosol] → ADP [cytosol] + H+ [cytosol] + Pi [cytosol] + 4-hydroxy-atorvastatin-lactone / para-hydroxy-atorvastatin lactone [extracellular]
   Genes: ABCC2 or ABCB1
   Evidence: PMID 17470524, 16258024 Closed in the default model.

288. uptake of 4-hydroxy-atorvastatin-lactone into hepatocytes
   HCO3- [cytosol] + 4-hydroxy-atorvastatin-lactone / para-hydroxy-atorvastatin lactone [extracellular] → HCO3- [extracellular] + 4-hydroxy-atorvastatin-lactone / para-hydroxy-atorvastatin lactone [cytosol]
   Genes: SLCO1B1 or SLCO2B1 Closed in the default model.

289. efflux of 4-hydroxy-atorvastatin-lactone into portal blood
   4-hydroxy-atorvastatin-lactone / para-hydroxy-atorvastatin lactone [cytosol] → 4-hydroxy-atorvastatin-lactone / para-hydroxy-atorvastatin lactone [extracellular]
   Evidence: PMID 14531725, 9804052, 12036392, 18720283 Closed in the default model.

290. oxidation of atorvastatin lactone to 4-hydroxy-atorvastatin-lactone in hepatocytes, EC 1.14.13.-, 1.14.14.1
   H+ + NADPH + O2 + atorvastatin-lactone → H2O + NADP+ + 4-hydroxy-atorvastatin-lactone / para-hydroxy-atorvastatin lactone  (endoplasmic reticulum)
   Genes: CYP3A5 or CYP3A4
   Evidence: PMID 14531725, 9804052, 12036392, 15998357, 16388406, 18720283 Closed in the default model.

291. 4HATVLACitr
   4-hydroxy-atorvastatin-lactone / para-hydroxy-atorvastatin lactone [endoplasmic reticulum] → 4-hydroxy-atorvastatin-lactone / para-hydroxy-atorvastatin lactone [cytosol] Closed in the default model.

292. efflux of 4-OH-midazolam-glucuronide into hepatic vein
   4-OH-midazolam-glucuronide [cytosol] → 4-OH-midazolam-glucuronide [extracellular]
   Evidence: PMID 18256203, 7199324 Closed in the default model.

293. glucuronidation of 4-OH-midazolam in enterocytes
   UDP-glucuronate + 4-OH-midazolam → H+ + UDP + 4-OH-midazolam-glucuronide  (endoplasmic reticulum)
   Genes: UGT2B4 or UGT2B7 or UGT1A4
   Evidence: PMID 8689807, 3196361, 8185679, 18256203, 17998299 Closed in the default model.

294. 4HMDGLUCitr
   4-OH-midazolam-glucuronide [endoplasmic reticulum] → 4-OH-midazolam-glucuronide [cytosol] Closed in the default model.

295. oxidation of midazolam to 4-OH-midazolam in hepatocytes, EC 1.14.13.-, 1.14.14.1
   H+ + NADPH + O2 + Midazolam → H2O + NADP+ + 4-OH-midazolam  (endoplasmic reticulum)
   Genes: CYP3A5 or CYP3A4
   Evidence: PMID 8689807, 3196361, 8185679, 18256203, 17635335 Closed in the default model.

296. 4OHMDZitr
   4-OH-midazolam [endoplasmic reticulum] → 4-OH-midazolam [cytosol] Closed in the default model.

297. efflux of 4-OH-midazolam into hepatic vein
   4-OH-midazolam [cytosol] → 4-OH-midazolam [extracellular]
   Evidence: PMID 18256203, 7199324 Closed in the default model.

298. oxidation of triol metabolite to 3-keto-5,6,-dihydroxy-pravastatin in hepatocytes, EC 1.14.13.-
   H+ + NADPH + O2 + triol metabolite of pravastatin → 2 H2O + NADP+ + 3-keto-5,6,-dihydroxy-pravastatin  (endoplasmic reticulum)
   Genes: CYP3A4
   Evidence: PMID 9929499, 1680649, 9804052, 11192474 Closed in the default model.

299. 56DHPVSitr
   3-keto-5,6,-dihydroxy-pravastatin [endoplasmic reticulum] → 3-keto-5,6,-dihydroxy-pravastatin [cytosol] Closed in the default model.

300. efflux of 3-keto-5,6,-dihydroxy-pravastatin into bile
   ATP [cytosol] + H2O [cytosol] + 3-keto-5,6,-dihydroxy-pravastatin [cytosol] → ADP [cytosol] + H+ [cytosol] + Pi [cytosol] + 3-keto-5,6,-dihydroxy-pravastatin [extracellular]
   Genes: ABCC2 or ABCB11 or ABCG2
   Evidence: PMID 16714062, 17177112 Closed in the default model.

301. exit of 3-keto-5,6,-dihydroxy-pravastatin into hepatic vein
   3-keto-5,6,-dihydroxy-pravastatin [cytosol] → 3-keto-5,6,-dihydroxy-pravastatin [extracellular]
   Evidence: PMID 1680649, 11192473, 9804052, 16714062, 18563955 Closed in the default model.

302. glucuronidation of 5-hydroxy-fluvastatin
   UDP-glucuronate + 5-hydroxy-fluvastatin → H+ + UDP + 5-hydroxy-fluvastatin-glucuronide  (endoplasmic reticulum)
   Evidence: PMID 8104114 Closed in the default model.

303. oxidation of fluvastatin to 5-hydroxy-fluvastatin in hepatocytes, EC 1.14.13.-, 1.14.14.1
   H+ + NADPH + O2 + fluvastatin → H2O + NADP+ + 5-hydroxy-fluvastatin  (endoplasmic reticulum)
   Genes: CYP2D6 or CYP2C9 or CYP2C8 or CYP3A4
   Evidence: PMID 10064574, 11368292, 8104114, 9804052 Closed in the default model.

304. glucuronidation of 6-hydroxy-fluvastatin
   UDP-glucuronate + 5-hydroxy-fluvastatin → H+ + UDP + 6-hydroxy-fluvastatin-glucuronide  (endoplasmic reticulum)
   Evidence: PMID 8104114 Closed in the default model.

305. 5OHFVSitr
   5-hydroxy-fluvastatin [endoplasmic reticulum] → 5-hydroxy-fluvastatin [cytosol] Closed in the default model.

306. efflux of 5-hydroxy-fluvastatin into bile for excretion into faeces
   ATP [cytosol] + H2O [cytosol] + 5-hydroxy-fluvastatin [cytosol] → ADP [cytosol] + H+ [cytosol] + Pi [cytosol] + 5-hydroxy-fluvastatin [extracellular] Closed in the default model.

307. excretion of 6-alpha-OH-gliclazide into bile
   ATP [cytosol] + H2O [cytosol] + 6-alpha-OH-gliclazide [cytosol] → ADP [cytosol] + H+ [cytosol] + Pi [cytosol] + 6-alpha-OH-gliclazide [extracellular]
   Evidence: PMID 1794262 Closed in the default model.

308. oxidation of gliclazide to 6-alpha-OH-gliclazide in hepatocytes
   H+ + NADPH + O2 + Gliclazide → H2O + NADP+ + 6-alpha-OH-gliclazide  (endoplasmic reticulum)
   Evidence: PMID 18204476, 1794262, 17517049, 8825191, 3984386 Closed in the default model.

309. 6AHGLZitr
   6-alpha-OH-gliclazide [endoplasmic reticulum] → 6-alpha-OH-gliclazide [cytosol] Closed in the default model.

310. excretion of 6-alpha-OH-gliclazide into hepatic vein
   6-alpha-OH-gliclazide [cytosol] → 6-alpha-OH-gliclazide [extracellular]
   Evidence: PMID 8825191 Closed in the default model.

311. excretion of 6-beta-OH-gliclazide into bile
   ATP [cytosol] + H2O [cytosol] + 6-beta-OH-gliclazide [cytosol] → ADP [cytosol] + H+ [cytosol] + Pi [cytosol] + 6-beta-OH-gliclazide [extracellular]
   Evidence: PMID 1794262 Closed in the default model.

312. excretion of 6-beta-OH-gliclazide-glucuronide into bile
   ATP [cytosol] + H2O [cytosol] + 6-beta-OH-gliclazide-glucuronide [cytosol] → ADP [cytosol] + H+ [cytosol] + Pi [cytosol] + 6-beta-OH-gliclazide-glucuronide [extracellular]
   Evidence: PMID 1794262 Closed in the default model.

313. glucuronidation of 6-beta-OH-gliclazide-glucuronide in hepatocytes
   UDP-glucuronate + 6-beta-OH-gliclazide → H+ + UDP + 6-beta-OH-gliclazide-glucuronide  (endoplasmic reticulum)
   Evidence: PMID 3984386 Closed in the default model.

314. 6BHGLZGLCitr
   6-beta-OH-gliclazide-glucuronide [endoplasmic reticulum] → 6-beta-OH-gliclazide-glucuronide [cytosol] Closed in the default model.

315. excretion of 6-beta-OH-gliclazide-glucuronide into hepatic vein
   6-beta-OH-gliclazide-glucuronide [cytosol] → 6-beta-OH-gliclazide-glucuronide [extracellular]
   Evidence: PMID 8825191 Closed in the default model.

316. oxidation of gliclazide to 6-beta-OH-gliclazide in hepatocytes, EC 1.14.13.-, 1.14.14.1
   H+ + NADPH + O2 + Gliclazide → H2O + NADP+ + 6-beta-OH-gliclazide  (endoplasmic reticulum)
   Genes: CYP2D6 or CYP2C9 or CYP2C8 or CYP2C19
   Evidence: PMID 18204476, 1794262, 17517049, 8825191, 3984386 Closed in the default model.

317. 6BHGLZitr
   6-beta-OH-gliclazide [endoplasmic reticulum] → 6-beta-OH-gliclazide [cytosol] Closed in the default model.

318. excretion of 6-beta-OH-gliclazide into hepatic vein
   6-beta-OH-gliclazide [cytosol] → 6-beta-OH-gliclazide [extracellular]
   Evidence: PMID 8825191 Closed in the default model.

319. oxidation of 6-exomethylene simvastatin to 6-beta-hydroxy carboxy simvastatin lactone form, EC 1.14.13.-, 1.14.14.1
   NADPH + 2 O2 + 6'-exomethylene-simvastatin-lactone form → H2O2 + NADP+ + 6'-beta-carboxy-simvastatin-lactone form  (endoplasmic reticulum)
   Genes: CYP2D6 or CYP3A5 or CYP2C8 or CYP3A4
   Evidence: PMID 9321523, 9804052, 1976071, 1971563, 15998357, 9217719, 16388406

320. efflux of 6-epipravastatin into bile
   ATP [cytosol] + H2O [cytosol] + 6-epipravastatin [cytosol] → ADP [cytosol] + H+ [cytosol] + Pi [cytosol] + 6-epipravastatin [extracellular]
   Genes: ABCC2 or ABCB11 or ABCG2
   Evidence: PMID 16714062, 17177112 Closed in the default model.

321. uptake of 6-epi-pravastatin by hepatocytes
   HCO3- [cytosol] + 6-epipravastatin [extracellular] → HCO3- [extracellular] + 6-epipravastatin [cytosol]
   Genes: SLCO1B1 or SLCO2B1
   Evidence: PMID 17177112 Closed in the default model.

322. 6-epi-pravastatin exit into portal blood
   6-epipravastatin [cytosol] → 6-epipravastatin [extracellular]
   Evidence: PMID 11192473 Closed in the default model.

323. isomerization of pravastatin to 6-epi-pravastatin in hepatocytes
   pravastatin → 6-epipravastatin  (cytosol)
   Evidence: PMID 9929499, 1680649, 11192473, 9804052 Closed in the default model.

324. oxidation of 6-exomethylene simvastatin to 6-beta-hydroxy methyl simvastatin, EC 1.14.13.-, 1.14.14.1
   H+ + H2O + NADPH + O2 + 6'-exomethylene-simvastatin-lactone form → H2O2 + NADP+ + 6'-beta-hydroxy-methyl-simvastatin-lactone form  (endoplasmic reticulum)
   Genes: CYP2D6 or CYP3A5 or CYP2C8 or CYP3A4
   Evidence: PMID 9321523, 9804052, 1976071, 1971563, 15998357, 9217719, 16388406

325. conversion of 6-beta-hydroxy simvastatin lactone to acid form, EC 3.1.1.2
   H2O + 6'-beta-hydroxy simvastatin lactone → H+ + 6'-beta-hydroxy simvastatin acid  (cytosol)
   Genes: PON3
   Evidence: PMID 1976071, 9321523

326. efflux of 6-beta-hydroxy simvastatin acid into bile
   ATP [cytosol] + H2O [cytosol] + 6'-beta-hydroxy simvastatin acid [cytosol] → ADP [cytosol] + H+ [cytosol] + Pi [cytosol] + 6'-beta-hydroxy simvastatin acid [extracellular]

327. oxidation of simvastatin to 6-beta-hydroxy simvastatin, EC 1.14.13.-, 1.14.14.1
   H+ + NADPH + O2 + simvastatin lactone form → H2O + NADP+ + 6'-beta-hydroxy simvastatin lactone  (endoplasmic reticulum)
   Genes: CYP2D6 or CYP3A5 or CYP2C8 or CYP3A4
   Evidence: PMID 9321523, 9804052, 1976071, 1971563, 15998357, 9217719, 16388406

328. 6HSMVitr
   6'-beta-hydroxy simvastatin lactone [endoplasmic reticulum] ⇌ 6'-beta-hydroxy simvastatin lactone [cytosol]

329. oxidation of simvastatin to 6-exomethylene lactone form, EC 1.14.13.-, 1.14.14.1
   H+ + NADPH + O2 + simvastatin lactone form → 2 H2O + NADP+ + 6'-exomethylene-simvastatin-lactone form  (endoplasmic reticulum)
   Genes: CYP2D6 or CYP3A5 or CYP2C8 or CYP3A4
   Evidence: PMID 9321523, 9804052, 1976071, 1971563, 15998357, 9217719, 16388406

330. oxidation of fluvastatin to 6-hydroxy-fluvastatin in hepatocytes, EC 1.14.13.-
   H+ + NADPH + O2 + fluvastatin → H2O + NADP+ + 6-hydroxy-fluvastatin  (endoplasmic reticulum)
   Genes: CYP2C9
   Evidence: PMID 10064574, 11368292, 8104114, 9804052 Closed in the default model.

331. excretion of 7-alpha-OH-gliclazide into bile
   ATP [cytosol] + H2O [cytosol] + 7-alpha-OH-gliclazide [cytosol] → ADP [cytosol] + H+ [cytosol] + Pi [cytosol] + 7-alpha-OH-gliclazide [extracellular]
   Evidence: PMID 1794262 Closed in the default model.

332. oxidation of gliclazide to 7-alpha-OH-gliclazide in hepatocytes
   H+ + NADPH + O2 + Gliclazide → H2O + NADP+ + 7-alpha-OH-gliclazide  (endoplasmic reticulum)
   Evidence: PMID 18204476, 1794262, 17517049, 8825191, 3984386 Closed in the default model.

333. 7AHGLZitr
   7-alpha-OH-gliclazide [endoplasmic reticulum] → 7-alpha-OH-gliclazide [cytosol] Closed in the default model.

334. excretion of 7-alpha-OH-gliclazide into hepatic vein
   7-alpha-OH-gliclazide [cytosol] → 7-alpha-OH-gliclazide [extracellular]
   Evidence: PMID 8825191 Closed in the default model.

335. excretion of 7-beta-OH-gliclazide into bile
   ATP [cytosol] + H2O [cytosol] + 7-beta-OH-gliclazide [cytosol] → ADP [cytosol] + H+ [cytosol] + Pi [cytosol] + 7-beta-OH-gliclazide [extracellular]
   Evidence: PMID 1794262 Closed in the default model.

336. excretion of 7-beta-OH-gliclazide-glucuronide into bile
   ATP [cytosol] + H2O [cytosol] + 7-beta-OH-gliclazide-glucuronide [cytosol] → ADP [cytosol] + H+ [cytosol] + Pi [cytosol] + 7-beta-OH-gliclazide-glucuronide [extracellular]
   Evidence: PMID 1794262 Closed in the default model.

337. glucuronidation of 7-beta-OH-gliclazide-glucuronide in hepatocytes
   UDP-glucuronate + 7-beta-OH-gliclazide → H+ + UDP + 7-beta-OH-gliclazide-glucuronide  (endoplasmic reticulum)
   Evidence: PMID 3984386 Closed in the default model.

338. 7BHGLZGLCitr
   7-beta-OH-gliclazide-glucuronide [endoplasmic reticulum] → 7-beta-OH-gliclazide-glucuronide [cytosol] Closed in the default model.

339. excretion of 7-beta-OH-gliclazide-glucuronide into hepatic vein
   7-beta-OH-gliclazide-glucuronide [cytosol] → 7-beta-OH-gliclazide-glucuronide [extracellular]
   Evidence: PMID 8825191 Closed in the default model.

340. oxidation of gliclazide to 7-beta-OH-gliclazide in hepatocytes, EC 1.14.13.-, 1.14.14.1
   H+ + NADPH + O2 + Gliclazide → H2O + NADP+ + 7-beta-OH-gliclazide  (endoplasmic reticulum)
   Genes: CYP2C9 or CYP2C8 or CYP2C19
   Evidence: PMID 18204476, 1794262, 17517049, 8825191, 3984386 Closed in the default model.

341. 7BHGLZitr
   7-beta-OH-gliclazide [endoplasmic reticulum] → 7-beta-OH-gliclazide [cytosol] Closed in the default model.

342. excretion of 7-beta-OH-gliclazide into hepatic vein
   7-beta-OH-gliclazide [cytosol] → 7-beta-OH-gliclazide [extracellular]
   Evidence: PMID 8825191 Closed in the default model.

343. efflux of acetaminophen by P-gp from the enterocytes into lumen, EC 3.6.3.44
   ATP [cytosol] + H2O [cytosol] + acetaminophen/paracetamol [cytosol] → ADP [cytosol] + H+ [cytosol] + Pi [cytosol] + acetaminophen/paracetamol [extracellular]
   Genes: ABCB1
   Evidence: PMID 16930294, 20955690 Closed in the default model.

344. uptake of acetaminophen by enterocytes
   acetaminophen/paracetamol [extracellular] ⇌ acetaminophen/paracetamol [cytosol]
   Evidence: PMID 8165189, 34689

345. ACMPitr
   acetaminophen/paracetamol [cytosol] → acetaminophen/paracetamol [endoplasmic reticulum] Closed in the default model.

346. glucuronidation of acetaminophen in hepatocytes, EC 2.4.1.17
   UDP-glucuronate + acetaminophen/paracetamol → H+ + UDP + Acetaminophen glucuronide  (endoplasmic reticulum)
   Genes: UGT1A6 or UGT1A9 or UGT1A1
   Evidence: PMID 11714888, 11215692 Closed in the default model.

347. ACMPGLUitr
   Acetaminophen glucuronide [endoplasmic reticulum] → Acetaminophen glucuronide [cytosol] Closed in the default model.

348. efflux of acetaminophen-glucuronide-conjugate from enterocytes into portal blood
   ATP [cytosol] + H2O [cytosol] + Acetaminophen glucuronide [cytosol] → ADP [cytosol] + H+ [cytosol] + Pi [cytosol] + Acetaminophen glucuronide [extracellular]
   Genes: ABCC3 Closed in the default model.

349. uptake of acetaminophen-glucuronide-conjugate by the hepatocytes
   ATP [cytosol] + H2O [cytosol] + Acetaminophen glucuronide [extracellular] → ADP [cytosol] + H+ [cytosol] + Pi [cytosol] + Acetaminophen glucuronide [cytosol]
   Genes: ABCC3 Closed in the default model.

350. NAPQIhr
   H+ + NADPH + O2 + acetaminophen/paracetamol → 2 H2O + NADP+ + NAPQI  (endoplasmic reticulum) Closed in the default model.

351. TMACMPhr
   5 H+ + 6 NADPH + O2 + SAM + NAPQI + PAPS → 5 H2O + 6 NADP+ + SAH + thiomethyl-conjugate-acetaminophen + PAP  (endoplasmic reticulum) Closed in the default model.

352. PAPitr
   PAP [endoplasmic reticulum] → PAP [cytosol] Closed in the default model.

353. glucuronidation of thiomethyl-acetaminophen conjugate in hepatocytes
   UDP-glucuronate + thiomethyl-conjugate-acetaminophen → H+ + UDP + glucuronide-thiomethyl-acetaminophen conjugate  (endoplasmic reticulum)
   Evidence: PMID 1026559 Closed in the default model.

354. formation of thiomethyl-sulphoxide-conjugate of acetaminophen in hepatocytes
   H+ + NADPH + O2 + thiomethyl-conjugate-acetaminophen → H2O + NADP+ + thiomethyl-sulphoxide-conjugate-acetaminophen  (endoplasmic reticulum)
   Evidence: PMID 11215692 Closed in the default model.

355. glucuronidation of thiomethyl-sulphoxide-conjugate of acetaminophen in hepatocytes
   UDP-glucuronate + thiomethyl-sulphoxide-conjugate-acetaminophen → H+ + UDP + thiomethyl-sulphoxide-acetaminophen-glucuronide  (endoplasmic reticulum)
   Evidence: PMID 1026559 Closed in the default model.

356. THSACMPitr
   thiomethyl-sulphoxide-conjugate-acetaminophen [endoplasmic reticulum] → thiomethyl-sulphoxide-conjugate-acetaminophen [cytosol] Closed in the default model.

357. TMACMPitr
   thiomethyl-conjugate-acetaminophen [endoplasmic reticulum] → thiomethyl-conjugate-acetaminophen [cytosol] Closed in the default model.

358. uptake of acetaminophen by the hepatocytes
   ATP [cytosol] + H2O [cytosol] + acetaminophen/paracetamol [extracellular] → ADP [cytosol] + H+ [cytosol] + Pi [cytosol] + acetaminophen/paracetamol [cytosol]
   Genes: ABCC3 Closed in the default model.

359. uptake of acetaminophen-glutathione-conjugate into the enterocytes
   acetaminophen-glutathione-conjugate [extracellular] → acetaminophen-glutathione-conjugate [cytosol]
   Evidence: PMID 533560 Closed in the default model.

360. efflux of acetaminophen-glutathione-conjugate from enterocytes into portal blood
   ATP [cytosol] + H2O [cytosol] + acetaminophen-glutathione-conjugate [cytosol] → ADP [cytosol] + H+ [cytosol] + Pi [cytosol] + acetaminophen-glutathione-conjugate [extracellular]
   Genes: ABCC3 Closed in the default model.

361. uptake of acetaminophen-glutathione-conjugate by the hepatocytes
   ATP [cytosol] + H2O [cytosol] + acetaminophen-glutathione-conjugate [extracellular] → ADP [cytosol] + H+ [cytosol] + Pi [cytosol] + acetaminophen-glutathione-conjugate [cytosol]
   Genes: ABCC3 Closed in the default model.

362. ACMPGLUTitr
   acetaminophen-glutathione-conjugate [cytosol] → acetaminophen-glutathione-conjugate [endoplasmic reticulum] Closed in the default model.

363. ACMPGLUTTRsc
   acetaminophen-glutathione-conjugate → glutamate + cysteine-conjugate-acetaminophen + glycine  (endoplasmic reticulum) Closed in the default model.

364. GLYitr
   glycine [endoplasmic reticulum] → glycine [cytosol] Closed in the default model.

365. CYSACMPitr
   cysteine-conjugate-acetaminophen [endoplasmic reticulum] → cysteine-conjugate-acetaminophen [cytosol] Closed in the default model.

366. acetylation of cysteine-conjugate-acetaminophen in hepatocytes
   acetyl-CoA + cysteine-conjugate-acetaminophen → CoA + H+ + acetaminophen-mercapturate-conjugate/N-acetyl-cysteine-acetaminophen  (cytosol)
   Evidence: PMID 11215692 Closed in the default model.

367. efflux of acetaminophen-mercapturate-conjugate from enterocytes into portal blood
   ATP [cytosol] + H2O [cytosol] + acetaminophen-mercapturate-conjugate/N-acetyl-cysteine-acetaminophen [cytosol] → ADP [cytosol] + H+ [cytosol] + Pi [cytosol] + acetaminophen-mercapturate-conjugate/N-acetyl-cysteine-acetaminophen [extracellular]
   Genes: ABCC3 Closed in the default model.

368. uptake of acetaminophen-mercapturate-conjugate by the hepatocytes
   ATP [cytosol] + H2O [cytosol] + acetaminophen-mercapturate-conjugate/N-acetyl-cysteine-acetaminophen [extracellular] → ADP [cytosol] + H+ [cytosol] + Pi [cytosol] + acetaminophen-mercapturate-conjugate/N-acetyl-cysteine-acetaminophen [cytosol]
   Genes: ABCC3 Closed in the default model.

369. efflux of cysteine-conjugate-acetaminophen into hepatic vein
   ATP [cytosol] + H2O [cytosol] + cysteine-conjugate-acetaminophen [cytosol] → ADP [cytosol] + H+ [cytosol] + Pi [cytosol] + cysteine-conjugate-acetaminophen [extracellular]
   Evidence: PMID 1026559, 11215692 Closed in the default model.

370. alternative pathway for formation of AM19 from AM1 in hepatocytes, EC 1.14.13.-, 1.14.14.1
   H+ + NADPH + O2 + AM1 (cyclosporine) → H2O + NADP+ + AM19 (cyclosporine)  (endoplasmic reticulum)
   Genes: CYP3A5 or CYP3A4
   Evidence: PMID 8595701 Closed in the default model.

371. AM19CSitr
   AM19 (cyclosporine) [endoplasmic reticulum] → AM19 (cyclosporine) [cytosol] Closed in the default model.

372. efflux of AM19-cyclosporine into bile
   ATP [cytosol] + H2O [cytosol] + AM19 (cyclosporine) [cytosol] → ADP [cytosol] + H+ [cytosol] + Pi [cytosol] + AM19 (cyclosporine) [extracellular]
   Evidence: PMID 8361996, 8595701, 3276417, 1788988 Closed in the default model.

373. efflux of AM19-cyclosporine into hepatic vein
   AM19 (cyclosporine) [cytosol] → AM19 (cyclosporine) [extracellular]
   Evidence: PMID 8361996, 8595701, 3276417, 1788988 Closed in the default model.

374. oxidation of AM9 to AM19 (cyclosporine) in hepatocytes
   H+ + NADPH + O2 + AM9 (cyclosporine) → H2O + NADP+ + AM19 (cyclosporine)  (endoplasmic reticulum)
   Evidence: PMID 8361996, 2568911, 10503812 Closed in the default model.

375. demethylation of AM1A to AM1A4N in hepatocytes
   H+ + SAH + AM1A (cyclosporine) → SAM + AM1A4N (cyclosporine)  (cytosol)
   Evidence: PMID 8361996, 2568911, 10503812 Closed in the default model.

376. efflux of AM1A4N-cyclosporine into bile
   ATP [cytosol] + H2O [cytosol] + AM1A4N (cyclosporine) [cytosol] → ADP [cytosol] + H+ [cytosol] + Pi [cytosol] + AM1A4N (cyclosporine) [extracellular]
   Evidence: PMID 1788988, 8361996, 8595701, 3276417 Closed in the default model.

377. oxidation of AM1c to AM1Ac in hepatocytes (alternative mechanism)
   O2 + AM1c (cyclosporine) → H+ + H2O + AM1Ac (cyclosporine)  (endoplasmic reticulum)
   Evidence: PMID 8595701, 8361996 Closed in the default model.

378. formation of AM1A-cyclosporine in hepatocytes
   NADPH + O2 + AM1AL (cyclosporine) → H2O + NADP+ + AM1A (cyclosporine)  (endoplasmic reticulum)
   Evidence: PMID 8361996, 2568911, 10503812 Closed in the default model.

379. AM1ACSitr
   AM1A (cyclosporine) [endoplasmic reticulum] → AM1A (cyclosporine) [cytosol] Closed in the default model.

380. efflux of AM1A-cyclosporine into bile
   ATP [cytosol] + H2O [cytosol] + AM1A (cyclosporine) [cytosol] → ADP [cytosol] + H+ [cytosol] + Pi [cytosol] + AM1A (cyclosporine) [extracellular]
   Evidence: PMID 8361996, 8595701, 3276417, 1788988 Closed in the default model.

381. efflux of AM1A (cyclosporine) into portal blood
   AM1A (cyclosporine) [cytosol] → AM1A (cyclosporine) [extracellular]
   Evidence: PMID 8849485, 1389941, 8361996, 8595701 Closed in the default model.

382. formation of AM1AL-cyclosporine in hepatocytes
   NADP+ + AM1 (cyclosporine) → H+ + NADPH + AM1AL (cyclosporine)  (cytosol)
   Evidence: PMID 8361996, 2568911, 10503812 Closed in the default model.

383. efflux of AM1AL-cyclosporine into bile
   ATP [cytosol] + H2O [cytosol] + AM1AL (cyclosporine) [cytosol] → ADP [cytosol] + H+ [cytosol] + Pi [cytosol] + AM1AL (cyclosporine) [extracellular]
   Evidence: PMID 1788988, 8361996, 8595701, 3276417 Closed in the default model.

384. efflux of AM1AL (cyclosporine) into portal blood
   AM1AL (cyclosporine) [cytosol] → AM1AL (cyclosporine) [extracellular]
   Evidence: PMID 8849485, 1389941, 8361996, 8595701 Closed in the default model.

385. AM1ALCSitr
   AM1AL (cyclosporine) [cytosol] → AM1AL (cyclosporine) [endoplasmic reticulum] Closed in the default model.

386. demethylation of AM1c9 to AM1c4N9 in hepatocytes (alternative mechanism)
   H+ + SAH + AM1c9 (cyclosporine) → SAM + AM1c4N9 (cyclosporine)  (cytosol)
   Evidence: PMID 8595701, 8361996 Closed in the default model.

387. efflux of AM1c4N9-cyclosporine into bile
   ATP [cytosol] + H2O [cytosol] + AM1c4N9 (cyclosporine) [cytosol] → ADP [cytosol] + H+ [cytosol] + Pi [cytosol] + AM1c4N9 (cyclosporine) [extracellular]
   Evidence: PMID 1788988, 8361996, 8595701, 3276417 Closed in the default model.

388. oxidation of AM1c to AM1c9 in hepatocytes (alternative mechanism)
   H+ + NADPH + O2 + AM1c (cyclosporine) → H2O + NADP+ + AM1c9 (cyclosporine)  (endoplasmic reticulum)
   Evidence: PMID 8595701, 8361996 Closed in the default model.

389. AM1C9CSitr
   AM1c9 (cyclosporine) [endoplasmic reticulum] → AM1c9 (cyclosporine) [cytosol] Closed in the default model.

390. efflux of AM1c9-cyclosporine into bile
   ATP [cytosol] + H2O [cytosol] + AM1c9 (cyclosporine) [cytosol] → ADP [cytosol] + H+ [cytosol] + Pi [cytosol] + AM1c9 (cyclosporine) [extracellular]
   Evidence: PMID 8361996, 8595701, 3276417, 1788988 Closed in the default model.

391. efflux of AM1c9-cyclosporine into hepatic vein
   AM1c9 (cyclosporine) [cytosol] → AM1c9 (cyclosporine) [extracellular]
   Evidence: PMID 8361996, 8595701, 3276417, 1788988 Closed in the default model.

392. oxidation of cyclosporine to AM1c in hepatocytes
   H+ + NADPH + O2 + cyclosporine → H2O + NADP+ + AM1c (cyclosporine)  (endoplasmic reticulum)
   Evidence: PMID 8361996, 2568911, 10503812 Closed in the default model.

393. glucuronidation of AM1c in hepatocytes
   UDP-glucuronate + AM1c (cyclosporine) → H+ + UDP + AM1c-glucuronide (cyclosporine)  (endoplasmic reticulum)
   Evidence: PMID 8361996 Closed in the default model.

394. AM1CCSitr
   AM1c (cyclosporine) [endoplasmic reticulum] → AM1c (cyclosporine) [cytosol] Closed in the default model.

395. efflux of AM1c-cyclosporine into bile
   ATP [cytosol] + H2O [cytosol] + AM1c (cyclosporine) [cytosol] → ADP [cytosol] + H+ [cytosol] + Pi [cytosol] + AM1c (cyclosporine) [extracellular]
   Evidence: PMID 8361996, 8595701, 3276417, 1788988 Closed in the default model.

396. efflux of AM1c-cyclosporine into hepatic vein
   AM1c (cyclosporine) [cytosol] → AM1c (cyclosporine) [extracellular]
   Evidence: PMID 8361996, 8595701, 3276417, 1788988 Closed in the default model.

397. oxidation of cyclosporine to AM1 in hepatocytes, EC 1.14.13.-, 1.14.14.1
   H+ + NADPH + O2 + cyclosporine → H2O + NADP+ + AM1 (cyclosporine)  (endoplasmic reticulum)
   Genes: CYP3A5 or CYP3A4
   Evidence: PMID 8361996, 2568911, 10503812 Closed in the default model.

398. AM1CSAitr
   AM1 (cyclosporine) [endoplasmic reticulum] → AM1 (cyclosporine) [cytosol] Closed in the default model.

399. efflux of AM1 (cyclosporine) into portal blood
   AM1 (cyclosporine) [cytosol] → AM1 (cyclosporine) [extracellular]
   Evidence: PMID 8849485, 1389941, 8361996, 8595701 Closed in the default model.

400. efflux of AM1-cyclosporine into bile
   ATP [cytosol] + H2O [cytosol] + AM1 (cyclosporine) [cytosol] → ADP [cytosol] + H+ [cytosol] + Pi [cytosol] + AM1 (cyclosporine) [extracellular]
   Evidence: PMID 8361996, 8595701, 3276417, 1788988 Closed in the default model.

401. demethylation of AM9 to AM4N9 in hepatocytes
   H+ + SAH + AM9 (cyclosporine) → SAM + AM4N9 (cyclosporine)  (cytosol)
   Evidence: PMID 8361996, 2568911, 10503812 Closed in the default model.

402. efflux of AM4N9-cyclosporine into hepatic vein
   AM4N9 (cyclosporine) [cytosol] → AM4N9 (cyclosporine) [extracellular]
   Evidence: PMID 8361996, 8595701, 3276417, 1788988 Closed in the default model.

403. efflux of AM4N9-cyclosporine into bile
   ATP [cytosol] + H2O [cytosol] + AM4N9 (cyclosporine) [cytosol] → ADP [cytosol] + H+ [cytosol] + Pi [cytosol] + AM4N9 (cyclosporine) [extracellular]
   Evidence: PMID 8361996, 8595701, 3276417, 1788988 Closed in the default model.

404. oxidation of AM4N to AM4N9 in hepatocytes
   H+ + NADPH + O2 + AM4N (cyclosporine) → H2O + NADP+ + AM4N9 (cyclosporine)  (endoplasmic reticulum)
   Evidence: PMID 8361996, 2568911, 10503812 Closed in the default model.

405. AM4N9CSitr
   AM4N9 (cyclosporine) [endoplasmic reticulum] → AM4N9 (cyclosporine) [cytosol] Closed in the default model.

406. demethylation of cyclosporine to AM4N in hepatocytes
   H+ + SAH + cyclosporine → SAM + AM4N (cyclosporine)  (cytosol)
   Evidence: PMID 8361996, 2568911, 10503812 Closed in the default model.

407. efflux of AM4N-cyclosporine into bile
   ATP [cytosol] + H2O [cytosol] + AM4N (cyclosporine) [cytosol] → ADP [cytosol] + H+ [cytosol] + Pi [cytosol] + AM4N (cyclosporine) [extracellular]
   Evidence: PMID 8361996, 8595701, 3276417, 1788988 Closed in the default model.

408. efflux of AM4N (cyclosporine) into portal blood
   AM4N (cyclosporine) [cytosol] → AM4N (cyclosporine) [extracellular]
   Evidence: PMID 8849485, 1389941, 8361996, 8595701 Closed in the default model.

409. AM4NCSitr
   AM4N (cyclosporine) [cytosol] → AM4N (cyclosporine) [endoplasmic reticulum] Closed in the default model.

410. oxidation of cyclosporine to AM9 in hepatocytes, EC 1.14.13.-, 1.14.14.1
   H+ + NADPH + O2 + cyclosporine → H2O + NADP+ + AM9 (cyclosporine)  (endoplasmic reticulum)
   Genes: CYP3A5 or CYP3A4
   Evidence: PMID 8361996, 2568911, 10503812 Closed in the default model.

411. AM9CSAitr
   AM9 (cyclosporine) [endoplasmic reticulum] → AM9 (cyclosporine) [cytosol] Closed in the default model.

412. efflux of AM9-cyclosporine into bile
   ATP [cytosol] + H2O [cytosol] + AM9 (cyclosporine) [cytosol] → ADP [cytosol] + H+ [cytosol] + Pi [cytosol] + AM9 (cyclosporine) [extracellular]
   Evidence: PMID 8361996, 8595701, 3276417, 1788988 Closed in the default model.

413. efflux of AM9 (cyclosporine) into portal blood
   AM9 (cyclosporine) [cytosol] → AM9 (cyclosporine) [extracellular]
   Evidence: PMID 8849485, 1389941, 8361996, 8595701 Closed in the default model.

414. uptake of atorvastatin by enterocytes by MCT1
   H+ [extracellular] + atorvastatin-acid [extracellular] ⇌ H+ [cytosol] + atorvastatin-acid [cytosol]
   Genes: SLC16A1
   Evidence: PMID 10751037, 14695265, 9639576

415. efflux of atorvastatin acid by P-gp from the enterocytes into lumen, EC 3.6.3.44
   ATP [cytosol] + H2O [cytosol] + atorvastatin-acid [cytosol] → ADP [cytosol] + H+ [cytosol] + Pi [cytosol] + atorvastatin-acid [extracellular]
   Genes: ABCB1
   Evidence: PMID 10751037, 15616150 Closed in the default model.

416. uptake of atorvastatin by enterocytes
   HCO3- [cytosol] + atorvastatin-acid [extracellular] → HCO3- [extracellular] + atorvastatin-acid [cytosol]
   Genes: SLCO2B1 Closed in the default model.

417. lactonization of atorvastatin in hepatocytes
   ATP + atorvastatin-acid → AMP + PPi + atorvastatin-lactone  (cytosol)
   Evidence: PMID 11038166, 14531725, 11950779 Closed in the default model.

418. conversion of lactone to acid form of atorvastatin in hepatocytes, EC 3.1.1.2
   H2O + atorvastatin-lactone → H+ + atorvastatin-acid  (cytosol)
   Genes: PON3
   Evidence: PMID 11038166, 14531725, 11950779

419. ATVACIDitr
   atorvastatin-acid [cytosol] → atorvastatin-acid [endoplasmic reticulum] Closed in the default model.

420. glucuronidation of atorvastatin to atorvastatin acyl glucuronide (G2) in hepatocytes, EC 2.4.1.17
   UDP-glucuronate + atorvastatin-acid → UDP + atorvastatin-acyl-glucuronide / G2  (endoplasmic reticulum)
   Genes: UGT2B7 or UGT1A1 or UGT1A8 or UGT1A3 or UGT1A4
   Evidence: PMID 17470524 Closed in the default model.

421. spontaneous conversion of glucuronide (G2) to lactone form of atorvastatin
   atorvastatin-acyl-glucuronide / G2 → glucuronate + atorvastatin-lactone  (endoplasmic reticulum)
   Evidence: PMID 17470524 Closed in the default model.

422. glucuronidation of atorvastatin lactone to atorvastain lactone ether glucuronide (G3) in hepatocytes, EC 2.4.1.17
   UDP-glucuronate + atorvastatin-lactone → H+ + UDP + atorvastatin-lactone-ether-glucuronide / G3  (endoplasmic reticulum)
   Genes: UGT2B7 or UGT1A1 or UGT1A8 or UGT1A3 or UGT1A4
   Evidence: PMID 17470524 Closed in the default model.

423. spontaneous conversion of atorvastain lactone ether glucuronide (G3) to atorvastatin-lactone in hepatocytes
   H2O + atorvastatin-lactone-ether-glucuronide / G3 → glucuronate + atorvastatin-lactone  (endoplasmic reticulum)
   Evidence: PMID 17470524 Closed in the default model.

424. glucuronidation of atorvastatin to atorvastatin ether glucuronide (G1) in hepatocytes, EC 2.4.1.17
   2 UDP-glucuronate + atorvastatin-acid → 2 H+ + 2 UDP + atorvastatin-ether-glucuronide -G1  (endoplasmic reticulum)
   Genes: UGT1A9 or UGT1A3 or UGT1A4
   Evidence: PMID 17470524 Closed in the default model.

425. spontaneous conversion of atorvastatin ether glucuronide (G1) to atorvastatin-acid
   2 H2O + atorvastatin-ether-glucuronide -G1 → 2 glucuronate + atorvastatin-acid  (endoplasmic reticulum)
   Evidence: PMID 17470524 Closed in the default model.